One subsystem of Escherichia_albertii_Metacyc (JunGeng/Microbiota-D3), a genome-scale metabolic model of Escherichia albertii: 5 reactions and 7 genes.

- dCTP + H+ + H2O => ammonium + dUTP in the system. dCTP deaminase (EC 3.5.4.13), encoded by dcd [WP_001234780.1].
- dUTP + H2O => dUMP + diphosphate + H+ in the system. dUTP diphosphatase;dUTP pyrophosphohydrolase;deoxyuridine 5'-triphosphate nucleotidohydrolase;deoxyuridine triphosphatase (EC 3.6.1.23, 3.6.1.9), encoded by nudI [WP_010330642.1] or WP_077629412.1.
- dUMP + (-)CH2H4folate => DIHYDROFOLATE-GLU-N + dTMP in the system. dTMP synthase;thymidylate synthase;5,10-methylenetetrahydrofolate:dUMP C-methyltransferase (EC 2.1.1.45), encoded by thyA [WP_000816232.1].
- ATP + dTMP => ADP + dTDP in the system. thymidylate kinase;dTMP kinase (EC 2.7.4.12, 2.7.4.13, 2.7.4.9), encoded by tmk [WP_001256994.1].
- ATP + dTDP => ADP + dTTP in the system. dTDP kinase (EC 2.7.4.6), encoded by ndk [WP_000963839.1] or WP_025237462.1.

Subsystem: pyrimidine deoxyribonucleotides de novo biosynthesis II